Mycolic acid biosynthesis - Neisseria meningitidis alpha710 (serogroup B)
KEGG pathway nmp00074
Organism: Neisseria meningitidis alpha710 (serogroup B) (Prokaryotes > Bacteria > Betaproteobacteria > Neisseria)
Genes are placed on KEGG's reference pathway by orthology. The organism may not use every step.
Class: Metabolism > Lipid metabolism

[Reactions]
Malonyl-CoA + Acyl-carrier protein => Malonyl-[acyl-carrier protein]. Malonyl-CoA + Acyl-carrier protein <=> CoA + Malonyl-[acyl-carrier protein] (R01626, EC 2.3.1.39). Catalysed by [acyl-carrier-protein] S-malonyltransferase: NMBB_2188.
Apo-[acyl-carrier protein] => Acyl-carrier protein. CoA + Apo-[acyl-carrier protein] <=> Adenosine 3',5'-bisphosphate + Acyl-carrier protein (R01625, EC 2.7.8.7). Catalysed by holo-[acyl-carrier protein] synthase: NMBB_0499.

[Other genes on the map]
NMBB_0241: acyl carrier protein [K02078]
